Pathway: Biosynthesis of secondary metabolites - Escherichia coli BL21(DE3) (part 1 of 3)
KEGG pathway ebe01110
Organism: Escherichia coli BL21(DE3) (Prokaryotes > Bacteria > Enterobacteria > Escherichia)
Derived from the reference map by orthology, which does not show that the pathway is active here.
Class: Pathway map

[Heme biosynthesis, plants and bacteria, glutamate => heme (module M00121, complete in this genome)]
1. L-Glutamate <=> L-Glutamyl-tRNA(Glu). tRNA(Glu) + L-Glutamate + ATP <=> L-Glutamyl-tRNA(Glu) + Diphosphate + AMP (R05578, EC 6.1.1.17). Catalysed by glutamyl-tRNA synthetase: gltX (B21_02267).
2. L-Glutamyl-tRNA(Glu) <=> (S)-4-Amino-5-oxopentanoate. L-Glutamyl-tRNA(Glu) + NADPH + H+ <=> (S)-4-Amino-5-oxopentanoate + tRNA(Glu) + NADP+ (R04109, EC 1.2.1.70). Catalysed by glutamyl-tRNA reductase: hemA (B21_01195).
3. (S)-4-Amino-5-oxopentanoate <=> 5-Aminolevulinate. 5-Aminolevulinate <=> (S)-4-Amino-5-oxopentanoate (R02272, EC 5.4.3.8). Catalysed by glutamate-1-semialdehyde 2,1-aminomutase: hemL (B21_00152).
4. 5-Aminolevulinate <=> Porphobilinogen. 2 5-Aminolevulinate <=> Porphobilinogen + 2 H2O (R00036, EC 4.2.1.24). Catalysed by porphobilinogen synthase: hemB (B21_00323).
5. Porphobilinogen <=> Hydroxymethylbilane. 4 Porphobilinogen + H2O <=> Hydroxymethylbilane + 4 Ammonia (R00084, EC 2.5.1.61). Catalysed by hydroxymethylbilane synthase: hemC (B21_03629).
6. Hydroxymethylbilane <=> Uroporphyrinogen III. Hydroxymethylbilane <=> Uroporphyrinogen III + H2O (R03165, EC 4.2.1.75). Catalysed by uroporphyrinogen-III synthase: hemD (B21_03628).
7. Uroporphyrinogen III <=> Coproporphyrinogen III. Uroporphyrinogen III <=> Coproporphyrinogen III + 4 CO2 (R03197, EC 4.1.1.37). Catalysed by uroporphyrinogen decarboxylase: hemE (B21_03827).
8. Coproporphyrinogen III <=> Protoporphyrinogen IX. Coproporphyrinogen III + Oxygen <=> Protoporphyrinogen IX + 2 CO2 + 2 H2O (R03220, EC 1.3.3.3). Catalysed by coproporphyrinogen III oxidase: hemF (B21_02298). Alternatively: Coproporphyrinogen III + 2 S-Adenosyl-L-methionine <=> Protoporphyrinogen IX + 2 CO2 + 2 L-Methionine + 2 5'-Deoxyadenosine (R06895, EC 1.3.98.3). Catalysed by oxygen-independent coproporphyrinogen III oxidase: hemN (B21_03701).
9. Protoporphyrinogen IX <=> Protoporphyrin. Protoporphyrinogen IX + 3 Quinone <=> Protoporphyrin + 3 Hydroquinone (R09489, EC 1.3.5.3). Catalysed by menaquinone-dependent protoporphyrinogen oxidase: hemG (B21_03690).
10. Protoporphyrin <=> Heme. Protoporphyrin + Fe2+ <=> Heme + 2 H+ (R00310, EC 4.98.1.1). Catalysed by protoporphyrin/coproporphyrin ferrochelatase: hemH (B21_00431).

[Valine/isoleucine biosynthesis, pyruvate => valine / 2-oxobutanoate => isoleucine (module M00019, complete in this genome)]
1. Pyruvate <=> (S)-2-Acetolactate. (S)-2-Acetolactate + CO2 <=> 2 Pyruvate (R00226, EC 2.2.1.6). Catalysed by acetolactate synthase I/II/III large subunit: ilvI (B21_00078), ilvB (B21_03497), ilvG (B21_03595); acetolactate synthase I/III small subunit: ilvH (B21_00079), ilvN (B21_03496); acetolactate synthase II small subunit: ilvM (B21_03596).
2. (S)-2-Acetolactate <=> 3-Hydroxy-3-methyl-2-oxobutanoic acid (R05071, EC 1.1.1.86). Catalysed by ketol-acid reductoisomerase: ilvC (B21_03601).
3. 3-Hydroxy-3-methyl-2-oxobutanoic acid <=> (R)-2,3-Dihydroxy-3-methylbutanoate. (R)-2,3-Dihydroxy-3-methylbutanoate + NADP+ <=> 3-Hydroxy-3-methyl-2-oxobutanoic acid + NADPH + H+ (R04440, EC 1.1.1.86). Catalysed by ketol-acid reductoisomerase: ilvC.
Alternative to steps 2-3: (S)-2-Acetolactate => (R)-2,3-Dihydroxy-3-methylbutanoate. (R)-2,3-Dihydroxy-3-methylbutanoate + NADP+ <=> (S)-2-Acetolactate + NADPH + H+ (R04439, EC 1.1.1.86). Catalysed by ketol-acid reductoisomerase: ilvC.
4. (R)-2,3-Dihydroxy-3-methylbutanoate <=> 3-Methyl-2-oxobutanoic acid. (R)-2,3-Dihydroxy-3-methylbutanoate <=> 3-Methyl-2-oxobutanoic acid + H2O (R04441, EC 4.2.1.9). Catalysed by dihydroxy-acid dehydratase: ilvD (B21_03598).
5. 3-Methyl-2-oxobutanoic acid <=> L-Valine. L-Valine + 2-Oxoglutarate <=> 3-Methyl-2-oxobutanoic acid + L-Glutamate (R01214, EC 2.6.1.42). Catalysed by branched-chain amino acid aminotransferase: ilvE (B21_03597).
6. New starting compound: 2-Oxobutanoate <=> (S)-2-Aceto-2-hydroxybutanoate. Pyruvate + 2-Oxobutanoate <=> (S)-2-Aceto-2-hydroxybutanoate + CO2 (R08648, EC 2.2.1.6). Catalysed by acetolactate synthase I/II/III large subunit: ilvI, ilvB, ilvG; acetolactate synthase I/III small subunit: ilvH, ilvN; acetolactate synthase II small subunit: ilvM.
7. (S)-2-Aceto-2-hydroxybutanoate <=> (R)-3-Hydroxy-3-methyl-2-oxopentanoate (R05069, EC 1.1.1.86). Catalysed by ketol-acid reductoisomerase: ilvC.
8. (R)-3-Hydroxy-3-methyl-2-oxopentanoate <=> (R)-2,3-Dihydroxy-3-methylpentanoate. (R)-2,3-Dihydroxy-3-methylpentanoate + NADP+ <=> (R)-3-Hydroxy-3-methyl-2-oxopentanoate + NADPH + H+ (R05068, EC 1.1.1.86). Catalysed by ketol-acid reductoisomerase: ilvC.
9. (R)-2,3-Dihydroxy-3-methylpentanoate <=> (S)-3-Methyl-2-oxopentanoic acid. (R)-2,3-Dihydroxy-3-methylpentanoate <=> (S)-3-Methyl-2-oxopentanoic acid + H2O (R05070, EC 4.2.1.9). Catalysed by dihydroxy-acid dehydratase: ilvD.
10. (S)-3-Methyl-2-oxopentanoic acid <=> L-Isoleucine. L-Isoleucine + 2-Oxoglutarate <=> (S)-3-Methyl-2-oxopentanoic acid + L-Glutamate (R02199, EC 2.6.1.42). Catalysed by branched-chain amino acid aminotransferase: ilvE.

[Histidine biosynthesis, PRPP => histidine (module M00026, complete in this genome)]
1. 5-Phospho-alpha-D-ribose 1-diphosphate <=> 1-(5-Phospho-D-ribosyl)-ATP. 1-(5-Phospho-D-ribosyl)-ATP + Diphosphate <=> ATP + 5-Phospho-alpha-D-ribose 1-diphosphate (R01071, EC 2.4.2.17). Catalysed by ATP phosphoribosyltransferase: hisG (B21_01907).
2. 1-(5-Phospho-D-ribosyl)-ATP <=> Phosphoribosyl-AMP. 1-(5-Phospho-D-ribosyl)-ATP + H2O <=> Phosphoribosyl-AMP + Diphosphate (R04035, EC 3.6.1.31). Catalysed by phosphoribosyl-AMP cyclohydrolase / phosphoribosyl-ATP pyrophosphohydrolase: hisI (B21_01914).
3. Phosphoribosyl-AMP <=> 5-(5-Phospho-D-ribosylaminoformimino)-1-(5-phosphoribosyl)-imidazole-4-carboxamide. Phosphoribosyl-AMP + H2O <=> 5-(5-Phospho-D-ribosylaminoformimino)-1-(5-phosphoribosyl)-imidazole-4-carboxamide (R04037, EC 3.5.4.19). Catalysed by phosphoribosyl-AMP cyclohydrolase / phosphoribosyl-ATP pyrophosphohydrolase: hisI.
4. 5-(5-Phospho-D-ribosylaminoformimino)-1-(5-phosphoribosyl)-imidazole-4-carboxamide <=> N-(5'-Phospho-D-1'-ribulosylformimino)-5-amino-1-(5''-phospho-D-ribosyl)-4-imidazolecarboxamide (R04640, EC 5.3.1.16). Catalysed by phosphoribosylformimino-5-aminoimidazole carboxamide ribotide isomerase: hisA (B21_01912).
5. N-(5'-Phospho-D-1'-ribulosylformimino)-5-amino-1-(5''-phospho-D-ribosyl)-4-imidazolecarboxamide <=> D-erythro-1-(Imidazol-4-yl)glycerol 3-phosphate. N-(5'-Phospho-D-1'-ribulosylformimino)-5-amino-1-(5''-phospho-D-ribosyl)-4-imidazolecarboxamide + L-Glutamine <=> D-erythro-1-(Imidazol-4-yl)glycerol 3-phosphate + 1-(5'-Phosphoribosyl)-5-amino-4-imidazolecarboxamide + L-Glutamate (R04558, EC 4.3.2.10). Catalysed by imidazole glycerol-phosphate synthase subunit HisF: hisF (B21_01913); imidazole glycerol-phosphate synthase subunit HisH: hisH (B21_01911).
6. D-erythro-1-(Imidazol-4-yl)glycerol 3-phosphate <=> 3-(Imidazol-4-yl)-2-oxopropyl phosphate. D-erythro-1-(Imidazol-4-yl)glycerol 3-phosphate <=> 3-(Imidazol-4-yl)-2-oxopropyl phosphate + H2O (R03457, EC 4.2.1.19). Catalysed by imidazoleglycerol-phosphate dehydratase / histidinol-phosphatase: hisB (B21_01910).
7. 3-(Imidazol-4-yl)-2-oxopropyl phosphate <=> L-Histidinol phosphate. L-Histidinol phosphate + 2-Oxoglutarate <=> 3-(Imidazol-4-yl)-2-oxopropyl phosphate + L-Glutamate (R03243, EC 2.6.1.9). Catalysed by histidinol-phosphate aminotransferase: hisC (B21_01909).
8. L-Histidinol phosphate <=> L-Histidinol. L-Histidinol phosphate + H2O <=> L-Histidinol + Orthophosphate (R03013, EC 3.1.3.15). Catalysed by imidazoleglycerol-phosphate dehydratase / histidinol-phosphatase: hisB.
9. L-Histidinol <=> L-Histidinal. L-Histidinol + NAD+ <=> L-Histidinal + NADH + H+ (R03012, EC 1.1.1.23). Catalysed by histidinol dehydrogenase: hisD (B21_01908).
10. L-Histidinal <=> L-Histidine. L-Histidinal + H2O + NAD+ <=> L-Histidine + NADH + H+ (R01163, EC 1.1.1.23). Catalysed by histidinol dehydrogenase: hisD.

[Riboflavin biosynthesis, plants and bacteria, GTP => riboflavin/FMN/FAD (module M00125, complete in this genome)]
1. GTP <=> 2,5-Diamino-6-(5-phospho-D-ribosylamino)pyrimidin-4(3H)-one. GTP + 4 H2O <=> Formate + 2,5-Diamino-6-(5-phospho-D-ribosylamino)pyrimidin-4(3H)-one + 2 Orthophosphate (R00425, EC 3.5.4.25). Catalysed by GTP cyclohydrolase II: ribA (B21_01265).
2. 2,5-Diamino-6-(5-phospho-D-ribosylamino)pyrimidin-4(3H)-one <=> 5-Amino-6-(5'-phosphoribosylamino)uracil. 2,5-Diamino-6-(5-phospho-D-ribosylamino)pyrimidin-4(3H)-one + H2O <=> 5-Amino-6-(5'-phosphoribosylamino)uracil + Ammonia (R03459, EC 3.5.4.26). Catalysed by diaminohydroxyphosphoribosylaminopyrimidine deaminase / 5-amino-6-(5-phosphoribosylamino)uracil reductase: ribD (B21_00366).
3. 5-Amino-6-(5'-phosphoribosylamino)uracil <=> 5-Amino-6-(5'-phospho-D-ribitylamino)uracil. 5-Amino-6-(5'-phospho-D-ribitylamino)uracil + NADP+ <=> 5-Amino-6-(5'-phosphoribosylamino)uracil + NADPH + H+ (R03458, EC 1.1.1.193). Catalysed by diaminohydroxyphosphoribosylaminopyrimidine deaminase / 5-amino-6-(5-phosphoribosylamino)uracil reductase: ribD.
4. 5-Amino-6-(5'-phospho-D-ribitylamino)uracil <=> 5-Amino-6-(1-D-ribitylamino)uracil. 5-Amino-6-(5'-phospho-D-ribitylamino)uracil + H2O <=> 5-Amino-6-(1-D-ribitylamino)uracil + Orthophosphate (R07280, EC 3.1.3.104). Catalysed by FMN hydrolase / 5-amino-6-(5-phospho-D-ribitylamino)uracil phosphatase: ybjI (B21_00828); FMN hydrolase / 5-amino-6-(5-phospho-D-ribitylamino)uracil phosphatase: yigB (B21_03637).
5. New starting compound: D-Ribulose 5-phosphate <=> L-3,4-Dihydroxybutan-2-one 4-phosphate. D-Ribulose 5-phosphate <=> L-3,4-Dihydroxybutan-2-one 4-phosphate + Formate (R07281, EC 4.1.99.12). Catalysed by 3,4-dihydroxy 2-butanone 4-phosphate synthase: ribB (B21_02863).
6. 5-Amino-6-(1-D-ribitylamino)uracil + L-3,4-Dihydroxybutan-2-one 4-phosphate <=> 6,7-Dimethyl-8-(D-ribityl)lumazine. 5-Amino-6-(1-D-ribitylamino)uracil + L-3,4-Dihydroxybutan-2-one 4-phosphate <=> 6,7-Dimethyl-8-(D-ribityl)lumazine + 2 H2O + Orthophosphate (R04457, EC 2.5.1.78). Catalysed by 6,7-dimethyl-8-ribityllumazine synthase: ribE (B21_00367).
7. 6,7-Dimethyl-8-(D-ribityl)lumazine <=> Riboflavin. 2 6,7-Dimethyl-8-(D-ribityl)lumazine <=> Riboflavin + 5-Amino-6-(1-D-ribitylamino)uracil (R00066, EC 2.5.1.9). Catalysed by riboflavin synthase: ribC (B21_01623).
8. Riboflavin <=> FMN. ATP + Riboflavin <=> ADP + FMN (R00549, EC 2.7.1.26). Catalysed by riboflavin kinase / FMN adenylyltransferase: ribF (B21_00028).
9. FMN <=> FAD. ATP + FMN <=> Diphosphate + FAD (R00161, EC 2.7.7.2). Catalysed by riboflavin kinase / FMN adenylyltransferase: ribF.

[Menaquinone biosynthesis, chorismate (+ polyprenyl-PP) => menaquinol (module M00116, complete in this genome)]
1. Chorismate <=> Isochorismate (R01717, EC 5.4.4.2). Catalysed by isochorismate synthase: entC (B21_00549); menaquinone-specific isochorismate synthase: menF (B21_02151).
2. Isochorismate <=> 2-Succinyl-5-enolpyruvyl-6-hydroxy-3-cyclohexene-1-carboxylate. Isochorismate + 2-Oxoglutarate <=> 2-Succinyl-5-enolpyruvyl-6-hydroxy-3-cyclohexene-1-carboxylate + CO2 (R08165, EC 2.2.1.9). Catalysed by 2-succinyl-5-enolpyruvyl-6-hydroxy-3-cyclohexene-1-carboxylate synthase: menD (B21_02150).
3. 2-Succinyl-5-enolpyruvyl-6-hydroxy-3-cyclohexene-1-carboxylate <=> (1R,6R)-6-Hydroxy-2-succinylcyclohexa-2,4-diene-1-carboxylate. 2-Succinyl-5-enolpyruvyl-6-hydroxy-3-cyclohexene-1-carboxylate <=> (1R,6R)-6-Hydroxy-2-succinylcyclohexa-2,4-diene-1-carboxylate + Pyruvate (R08166, EC 4.2.99.20). Catalysed by 2-succinyl-6-hydroxy-2,4-cyclohexadiene-1-carboxylate synthase: menH (B21_02149).
4. (1R,6R)-6-Hydroxy-2-succinylcyclohexa-2,4-diene-1-carboxylate <=> 2-Succinylbenzoate. 2-Succinylbenzoate + H2O <=> (1R,6R)-6-Hydroxy-2-succinylcyclohexa-2,4-diene-1-carboxylate (R04031, EC 4.2.1.113). Catalysed by o-succinylbenzoate synthase: menC (B21_02147).
5. 2-Succinylbenzoate <=> 2-Succinylbenzoyl-CoA. ATP + 2-Succinylbenzoate + CoA <=> AMP + Diphosphate + 2-Succinylbenzoyl-CoA (R04030, EC 6.2.1.26). Catalysed by o-succinylbenzoate---CoA ligase: menE (B21_02146).
6. 2-Succinylbenzoyl-CoA <=> 1,4-Dihydroxy-2-naphthoyl-CoA. 2-Succinylbenzoyl-CoA <=> 1,4-Dihydroxy-2-naphthoyl-CoA + H2O (R07263, EC 4.1.3.36). Catalysed by naphthoate synthase: menB (B21_02148).
7. 1,4-Dihydroxy-2-naphthoyl-CoA <=> 1,4-Dihydroxy-2-naphthoate. 1,4-Dihydroxy-2-naphthoyl-CoA + H2O <=> 1,4-Dihydroxy-2-naphthoate + CoA (R07262, EC 3.1.2.28). Catalysed by 1,4-dihydroxy-2-naphthoyl-CoA hydrolase: ydiI (B21_01644).
8. 1,4-Dihydroxy-2-naphthoate + all-trans-Polyprenyl diphosphate <=> Demethylmenaquinol. all-trans-Polyprenyl diphosphate + 1,4-Dihydroxy-2-naphthoate <=> Demethylmenaquinol + Diphosphate + CO2 (R10757, EC 2.5.1.74). Catalysed by 1,4-dihydroxy-2-naphthoate polyprenyltransferase: menA (B21_03764).
9. Demethylmenaquinol <=> Menaquinol. Demethylmenaquinol + S-Adenosyl-L-methionine <=> Menaquinol + S-Adenosyl-L-homocysteine (R09736, EC 2.1.1.163). Catalysed by demethylmenaquinone methyltransferase / 2-methoxy-6-polyprenyl-1,4-benzoquinol methylase: ubiE (B21_03675).

[Ubiquinone biosynthesis, prokaryotes, chorismate (+ polyprenyl-PP) => ubiquinol (module M00117, complete in this genome)]
1. Chorismate <=> 4-Hydroxybenzoate. 4-Hydroxybenzoate + Pyruvate <=> Chorismate (R01302, EC 4.1.3.40). Catalysed by chorismate lyase: ubiC (B21_03871).
2. 4-Hydroxybenzoate + all-trans-Polyprenyl diphosphate <=> 4-Hydroxy-3-polyprenylbenzoate. all-trans-Polyprenyl diphosphate + 4-Hydroxybenzoate <=> 4-Hydroxy-3-polyprenylbenzoate + Diphosphate (R05000, EC 2.5.1.39). Catalysed by 4-hydroxybenzoate polyprenyltransferase: ubiA (B21_03872).
3. 4-Hydroxy-3-polyprenylbenzoate <=> 2-Polyprenylphenol. 2-Polyprenylphenol + CO2 <=> 4-Hydroxy-3-polyprenylbenzoate (R04985, EC 4.1.1.98). Catalysed by 4-hydroxy-3-polyprenylbenzoate decarboxylase: ubiD (B21_03683); flavin prenyltransferase: ubiX (B21_02196).
4. 2-Polyprenylphenol <=> 2-Polyprenyl-6-hydroxyphenol. 2-Polyprenylphenol + NADPH + H+ + Oxygen <=> 2-Polyprenyl-6-hydroxyphenol + NADP+ + H2O (R08768, EC 1.14.13.240). Catalysed by 2-polyprenylphenol 6-hydroxylase: visC (B21_02701).
5. 2-Polyprenyl-6-hydroxyphenol <=> 2-Polyprenyl-6-methoxyphenol. 2-Polyprenyl-6-hydroxyphenol + S-Adenosyl-L-methionine <=> 2-Polyprenyl-6-methoxyphenol + S-Adenosyl-L-homocysteine (R08769, EC 2.1.1.222). Catalysed by 2-polyprenyl-6-hydroxyphenyl methylase / 3-demethylubiquinone-9 3-methyltransferase: ubiG (B21_02117).
6. 2-Polyprenyl-6-methoxyphenol <=> 2-Methoxy-6-all-trans-polyprenyl-1,4-benzoquinol. 2-Polyprenyl-6-methoxyphenol + Oxygen <=> 2-Methoxy-6-all-trans-polyprenyl-1,4-benzoquinol + H2O (R12658, EC 1.14.13.-). Catalysed by 2-octaprenyl-6-methoxyphenol hydroxylase: ubiH (B21_02702).
7. 2-Methoxy-6-all-trans-polyprenyl-1,4-benzoquinol <=> 5-Methoxy-2-methyl-3-(all-trans-polyprenyl)benzene-1,4-diol. S-Adenosyl-L-methionine + 2-Methoxy-6-all-trans-polyprenyl-1,4-benzoquinol <=> S-Adenosyl-L-homocysteine + 5-Methoxy-2-methyl-3-(all-trans-polyprenyl)benzene-1,4-diol (R09737, EC 2.1.1.201). Catalysed by demethylmenaquinone methyltransferase / 2-methoxy-6-polyprenyl-1,4-benzoquinol methylase: ubiE.
8. 5-Methoxy-2-methyl-3-(all-trans-polyprenyl)benzene-1,4-diol <=> 3-Demethylubiquinol. 5-Methoxy-2-methyl-3-(all-trans-polyprenyl)benzene-1,4-diol + Reduced acceptor + Oxygen <=> 3-Demethylubiquinol + Acceptor + H2O (R12067, EC 1.14.99.60). Catalysed by 3-demethoxyubiquinol 3-hydroxylase: ubiF (B21_00621).
9. 3-Demethylubiquinol <=> Ubiquinol. S-Adenosyl-L-methionine + 3-Demethylubiquinol <=> S-Adenosyl-L-homocysteine + Ubiquinol (R12657, EC 2.1.1.64). Catalysed by 2-polyprenyl-6-hydroxyphenyl methylase / 3-demethylubiquinone-9 3-methyltransferase: ubiG.

[C5 isoprenoid biosynthesis, non-mevalonate pathway (module M00096, complete in this genome)]
1. D-Glyceraldehyde 3-phosphate + Pyruvate <=> 1-Deoxy-D-xylulose 5-phosphate. Pyruvate + D-Glyceraldehyde 3-phosphate <=> 1-Deoxy-D-xylulose 5-phosphate + CO2 (R05636, EC 2.2.1.7). Catalysed by 1-deoxy-D-xylulose-5-phosphate synthase: dxs (B21_00372).
2. 1-Deoxy-D-xylulose 5-phosphate <=> 2-C-Methyl-D-erythritol 4-phosphate. 2-C-Methyl-D-erythritol 4-phosphate + NADP+ <=> 1-Deoxy-D-xylulose 5-phosphate + NADPH + H+ (R05688, EC 1.1.1.267). Catalysed by 1-deoxy-D-xylulose-5-phosphate reductoisomerase: dxr (B21_00170).
3. 2-C-Methyl-D-erythritol 4-phosphate <=> 4-(Cytidine 5'-diphospho)-2-C-methyl-D-erythritol. 2-C-Methyl-D-erythritol 4-phosphate + CTP <=> 4-(Cytidine 5'-diphospho)-2-C-methyl-D-erythritol + Diphosphate (R05633, EC 2.7.7.60). Catalysed by 2-C-methyl-D-erythritol 4-phosphate cytidylyltransferase: ispD (B21_02562), ybl129 (B21_02774).
4. 4-(Cytidine 5'-diphospho)-2-C-methyl-D-erythritol <=> 2-Phospho-4-(cytidine 5'-diphospho)-2-C-methyl-D-erythritol. 4-(Cytidine 5'-diphospho)-2-C-methyl-D-erythritol + ATP <=> 2-Phospho-4-(cytidine 5'-diphospho)-2-C-methyl-D-erythritol + ADP (R05634, EC 2.7.1.148). Catalysed by 4-diphosphocytidyl-2-C-methyl-D-erythritol kinase: ispE (B21_01193).
5. 2-Phospho-4-(cytidine 5'-diphospho)-2-C-methyl-D-erythritol <=> 2-C-Methyl-D-erythritol 2,4-cyclodiphosphate. 2-Phospho-4-(cytidine 5'-diphospho)-2-C-methyl-D-erythritol <=> 2-C-Methyl-D-erythritol 2,4-cyclodiphosphate + CMP (R05637, EC 4.6.1.12). Catalysed by 2-C-methyl-D-erythritol 2,4-cyclodiphosphate synthase: ispF (B21_02561).
6. 2-C-Methyl-D-erythritol 2,4-cyclodiphosphate <=> 1-Hydroxy-2-methyl-2-butenyl 4-diphosphate. 2-C-Methyl-D-erythritol 2,4-cyclodiphosphate + 2 Reduced ferredoxin <=> 1-Hydroxy-2-methyl-2-butenyl 4-diphosphate + H2O + 2 Oxidized ferredoxin (R08689, EC 1.17.7.1). Catalysed by (E)-4-hydroxy-3-methylbut-2-enyl-diphosphate synthase: ispG (B21_02369). Alternatively: 1-Hydroxy-2-methyl-2-butenyl 4-diphosphate + H2O + Oxidized flavodoxin <=> 2-C-Methyl-D-erythritol 2,4-cyclodiphosphate + Reduced flavodoxin (R10859, EC 1.17.7.3). Catalysed by (E)-4-hydroxy-3-methylbut-2-enyl-diphosphate synthase: ispG.
7. 1-Hydroxy-2-methyl-2-butenyl 4-diphosphate <=> Isopentenyl diphosphate. 1-Hydroxy-2-methyl-2-butenyl 4-diphosphate + 2 Reduced ferredoxin + 2 H+ <=> Isopentenyl diphosphate + 2 Oxidized ferredoxin + H2O (R05884, EC 1.17.7.4). Catalysed by 4-hydroxy-3-methylbut-2-en-1-yl diphosphate reductase: ispH (B21_00032).
8. Isopentenyl diphosphate <=> Dimethylallyl diphosphate (R01123, EC 5.3.3.2). Catalysed by isopentenyl-diphosphate Delta-isomerase: idi (B21_02684).

[Siroheme biosynthesis, glutamyl-tRNA => siroheme (module M00846, complete in this genome)]
1. L-Glutamyl-tRNA(Glu) <=> (S)-4-Amino-5-oxopentanoate. Reaction R04109 (hemA), as in step 2 of module M00121.
2. (S)-4-Amino-5-oxopentanoate <=> 5-Aminolevulinate. Reaction R02272 (hemL), as in step 3 of module M00121.
3. 5-Aminolevulinate <=> Porphobilinogen. Reaction R00036 (hemB), as in step 4 of module M00121.
4. Porphobilinogen <=> Hydroxymethylbilane. Reaction R00084 (hemC), as in step 5 of module M00121.
5. Hydroxymethylbilane <=> Uroporphyrinogen III. Reaction R03165 (hemD), as in step 6 of module M00121.
6. Uroporphyrinogen III <=> Precorrin 2. 2 S-Adenosyl-L-methionine + Uroporphyrinogen III <=> 2 S-Adenosyl-L-homocysteine + Precorrin 2 (R03194, EC 2.1.1.107). Catalysed by uroporphyrin-III C-methyltransferase / precorrin-2 dehydrogenase / sirohydrochlorin ferrochelatase: cysG (B21_03171); uroporphyrin-III C-methyltransferase: hemX (B21_03627).
7. Precorrin 2 <=> Sirohydrochlorin. Precorrin 2 + NAD+ <=> Sirohydrochlorin + NADH + H+ (R03947, EC 1.3.1.76). Catalysed by uroporphyrin-III C-methyltransferase / precorrin-2 dehydrogenase / sirohydrochlorin ferrochelatase: cysG.
8. Sirohydrochlorin <=> Siroheme. Siroheme + 2 H+ <=> Fe2+ + Sirohydrochlorin (R02864, EC 4.99.1.4). Catalysed by uroporphyrin-III C-methyltransferase / precorrin-2 dehydrogenase / sirohydrochlorin ferrochelatase: cysG.

[Ubiquinone biosynthesis, O2-independent, prokaryotes, chorismate (+ polyprenyl-PP) => ubiquinol (module M00989, complete in this genome)]
1. Chorismate <=> 4-Hydroxybenzoate. Reaction R01302 (ubiC), as in step 1 of module M00117.
2. 4-Hydroxybenzoate + all-trans-Polyprenyl diphosphate <=> 4-Hydroxy-3-polyprenylbenzoate. Reaction R05000 (ubiA), as in step 2 of module M00117.
3. 4-Hydroxy-3-polyprenylbenzoate <=> 2-Polyprenylphenol. Reaction R04985 (ubiD, ubiX), as in step 3 of module M00117.
4. 2-Polyprenylphenol <=> 2-Polyprenyl-6-hydroxyphenol. 2-Polyprenylphenol + Prephenate + Acceptor <=> 2-Polyprenyl-6-hydroxyphenol + Phenylpyruvate + CO2 + Reduced acceptor (R13439, EC 1.97.1.15). Catalysed by 2-(all-trans-polyprenyl)phenol 6-hydroxylase (prephenate) UbiU: yhbU (B21_02976); 2-(all-trans-polyprenyl)phenol 6-hydroxylase (prephenate) UbiV: yhbV (B21_02977).
5. 2-Polyprenyl-6-hydroxyphenol <=> 2-Polyprenyl-6-methoxyphenol. Reaction R08769 (ubiG), as in step 5 of module M00117.
6. 2-Polyprenyl-6-methoxyphenol <=> 2-Methoxy-6-all-trans-polyprenyl-1,4-benzoquinol. 2-Polyprenyl-6-methoxyphenol + Prephenate + Acceptor <=> 2-Methoxy-6-all-trans-polyprenyl-1,4-benzoquinol + Phenylpyruvate + CO2 + Reduced acceptor (R13440, EC 1.97.1.15). Catalysed by 2-(all-trans-polyprenyl)phenol 6-hydroxylase (prephenate) UbiU: yhbU; 2-(all-trans-polyprenyl)phenol 6-hydroxylase (prephenate) UbiV: yhbV.
7. 2-Methoxy-6-all-trans-polyprenyl-1,4-benzoquinol <=> 5-Methoxy-2-methyl-3-(all-trans-polyprenyl)benzene-1,4-diol. Reaction R09737 (ubiE), as in step 7 of module M00117.
8. 5-Methoxy-2-methyl-3-(all-trans-polyprenyl)benzene-1,4-diol <=> 3-Demethylubiquinol. 5-Methoxy-2-methyl-3-(all-trans-polyprenyl)benzene-1,4-diol + Prephenate + Acceptor <=> 3-Demethylubiquinol + Phenylpyruvate + CO2 + Reduced acceptor (R13441, EC 1.97.1.15). Catalysed by 2-(all-trans-polyprenyl)phenol 6-hydroxylase (prephenate) UbiU: yhbU; 2-(all-trans-polyprenyl)phenol 6-hydroxylase (prephenate) UbiV: yhbV.
9. 3-Demethylubiquinol <=> Ubiquinol. Reaction R12657 (ubiG), as in step 9 of module M00117.

[Shikimate pathway, phosphoenolpyruvate + erythrose-4P => chorismate (module M00022, complete in this genome)]
1. Phosphoenolpyruvate + D-Erythrose 4-phosphate <=> 2-Dehydro-3-deoxy-D-arabino-heptonate 7-phosphate. Phosphoenolpyruvate + D-Erythrose 4-phosphate + H2O <=> 2-Dehydro-3-deoxy-D-arabino-heptonate 7-phosphate + Orthophosphate (R01826, EC 2.5.1.54). Catalysed by 3-deoxy-7-phosphoheptulonate synthase: aroG (B21_00696), aroH (B21_01662), aroF (B21_02454).
2. 2-Dehydro-3-deoxy-D-arabino-heptonate 7-phosphate <=> 3-Dehydroquinate. 2-Dehydro-3-deoxy-D-arabino-heptonate 7-phosphate <=> 3-Dehydroquinate + Orthophosphate (R03083, EC 4.2.3.4). Catalysed by 3-dehydroquinate synthase: aroB (B21_03193).
3. 3-Dehydroquinate <=> 3-Dehydroshikimate. 3-Dehydroquinate <=> 3-Dehydroshikimate + H2O (R03084, EC 4.2.1.10). Catalysed by 3-dehydroquinate dehydratase I: aroD (B21_01651).
4. 3-Dehydroshikimate <=> Shikimate. Shikimate + NADP+ <=> 3-Dehydroshikimate + NADPH + H+ (R02413, EC 1.1.1.25, 1.1.1.282). Catalysed by shikimate dehydrogenase: aroE (B21_03083); quinate/shikimate dehydrogenase: ydiB (B21_01650).
5. Shikimate <=> Shikimate 3-phosphate. ATP + Shikimate <=> ADP + Shikimate 3-phosphate (R02412, EC 2.7.1.71). Catalysed by shikimate kinase: aroL (B21_00339), aroK (B21_03194).
6. Shikimate 3-phosphate <=> 5-O-(1-Carboxyvinyl)-3-phosphoshikimate. Phosphoenolpyruvate + Shikimate 3-phosphate <=> Orthophosphate + 5-O-(1-Carboxyvinyl)-3-phosphoshikimate (R03460, EC 2.5.1.19). Catalysed by 3-phosphoshikimate 1-carboxyvinyltransferase: aroA (B21_00919).
7. 5-O-(1-Carboxyvinyl)-3-phosphoshikimate <=> Chorismate. 5-O-(1-Carboxyvinyl)-3-phosphoshikimate <=> Chorismate + Orthophosphate (R01714, EC 4.2.3.5). Catalysed by chorismate synthase: aroC (B21_02214).

[Tryptophan biosynthesis, chorismate => tryptophan (module M00023, complete in this genome)]
1. Chorismate <=> Anthranilate. Chorismate + Ammonia <=> Anthranilate + Pyruvate + H2O (R00985, EC 4.1.3.27). Catalysed by anthranilate synthase component I: trpE (B21_01248); anthranilate synthase/phosphoribosyltransferase: trpD (B21_01247). Alternatively: Chorismate + L-Glutamine <=> Anthranilate + Pyruvate + L-Glutamate (R00986, EC 4.1.3.27). Catalysed by anthranilate synthase component I: trpE; anthranilate synthase/phosphoribosyltransferase: trpD.
2. Anthranilate <=> N-(5-Phospho-D-ribosyl)anthranilate. N-(5-Phospho-D-ribosyl)anthranilate + Diphosphate <=> Anthranilate + 5-Phospho-alpha-D-ribose 1-diphosphate (R01073, EC 2.4.2.18). Catalysed by anthranilate synthase/phosphoribosyltransferase: trpD.
3. N-(5-Phospho-D-ribosyl)anthranilate <=> 1-(2-Carboxyphenylamino)-1-deoxy-D-ribulose 5-phosphate (R03509, EC 5.3.1.24). Catalysed by indole-3-glycerol phosphate synthase / phosphoribosylanthranilate isomerase: trpC (B21_01246).
4. 1-(2-Carboxyphenylamino)-1-deoxy-D-ribulose 5-phosphate <=> Indoleglycerol phosphate. 1-(2-Carboxyphenylamino)-1-deoxy-D-ribulose 5-phosphate <=> Indoleglycerol phosphate + CO2 + H2O (R03508, EC 4.1.1.48). Catalysed by indole-3-glycerol phosphate synthase / phosphoribosylanthranilate isomerase: trpC.
5. Indoleglycerol phosphate <=> L-Tryptophan. L-Serine + Indoleglycerol phosphate <=> L-Tryptophan + D-Glyceraldehyde 3-phosphate + H2O (R02722, EC 4.2.1.20). Catalysed by tryptophan synthase alpha chain: trpA (B21_01244); tryptophan synthase beta chain: trpB (B21_01245).

[Glyoxylate cycle (module M00012, complete in this genome)]
1. Acetyl-CoA + Oxaloacetate <=> Citrate. Citrate + CoA <=> Acetyl-CoA + H2O + Oxaloacetate (R00351, EC 2.3.3.1, 2.3.3.5). Catalysed by citrate synthase: gltA (B21_00669); 2-methylcitrate synthase: prpC (B21_00291).
2. Citrate <=> cis-Aconitate. Citrate <=> cis-Aconitate + H2O (R01325, EC 4.2.1.3). Catalysed by aconitate hydratase: acnA (B21_01264); aconitate hydratase 2 / 2-methylisocitrate dehydratase: acnB (B21_00116).
3. cis-Aconitate <=> Isocitrate. Isocitrate <=> cis-Aconitate + H2O (R01900, EC 4.2.1.3). Catalysed by aconitate hydratase: acnA; aconitate hydratase 2 / 2-methylisocitrate dehydratase: acnB.
4. Isocitrate <=> Glyoxylate. Isocitrate <=> Succinate + Glyoxylate (R00479, EC 4.1.3.1). Catalysed by isocitrate/methylisocitrate lyase: aceA (B21_03847).
5. Acetyl-CoA + Glyoxylate <=> (S)-Malate. (S)-Malate + CoA <=> Acetyl-CoA + H2O + Glyoxylate (R00472, EC 2.3.3.9). Catalysed by malate synthase: glcB (B21_02794), aceB (B21_03846).
6. (S)-Malate <=> Oxaloacetate. (S)-Malate + NAD+ <=> Oxaloacetate + NADH + H+ (R00342, EC 1.1.1.37). Catalysed by malate dehydrogenase: mdh (B21_03047).

[Threonine biosynthesis, aspartate => homoserine => threonine (module M00018, complete in this genome)]
1. L-Aspartate <=> 4-Phospho-L-aspartate. ATP + L-Aspartate <=> ADP + 4-Phospho-L-aspartate (R00480, EC 2.7.2.4). Catalysed by aspartate kinase: lysC (B21_03856); bifunctional aspartokinase / homoserine dehydrogenase 1: thrA (B21_00002); bifunctional aspartokinase / homoserine dehydrogenase 2: metL (B21_03775).
2. 4-Phospho-L-aspartate <=> L-Aspartate 4-semialdehyde. L-Aspartate 4-semialdehyde + Orthophosphate + NADP+ <=> 4-Phospho-L-aspartate + NADPH + H+ (R02291, EC 1.2.1.11). Catalysed by aspartate-semialdehyde dehydrogenase: asd (B21_03238).
3. L-Aspartate 4-semialdehyde <=> L-Homoserine. L-Homoserine + NAD+ <=> L-Aspartate 4-semialdehyde + NADH + H+ (R01773, EC 1.1.1.3). Catalysed by bifunctional aspartokinase / homoserine dehydrogenase 1: thrA; bifunctional aspartokinase / homoserine dehydrogenase 2: metL. Alternatively: L-Homoserine + NADP+ <=> L-Aspartate 4-semialdehyde + NADPH + H+ (R01775, EC 1.1.1.3). Catalysed by bifunctional aspartokinase / homoserine dehydrogenase 1: thrA; bifunctional aspartokinase / homoserine dehydrogenase 2: metL.
4. L-Homoserine <=> O-Phospho-L-homoserine. ATP + L-Homoserine <=> ADP + O-Phospho-L-homoserine (R01771, EC 2.7.1.39). Catalysed by homoserine kinase: thrB (B21_00003).
5. O-Phospho-L-homoserine <=> L-Threonine. O-Phospho-L-homoserine + H2O <=> L-Threonine + Orthophosphate (R01466, EC 4.2.3.1). Catalysed by threonine synthase: thrC (B21_00004).

[Pantothenate biosynthesis, valine/L-aspartate => pantothenate (module M00119, complete in this genome)]
1. L-Valine <=> 3-Methyl-2-oxobutanoic acid. Reaction R01214 (ilvE), as in step 5 of module M00019.
